One subsystem of Phascolarctobacterium succinatutens YIT 12067 (petemeng/metagenomics-best-practices), a genome-scale metabolic model of Phascolarctobacterium succinatutens YIT 12067: 6 reactions and 9 genes.
The model file names no subsystems; reactions are grouped by the subsystem or pathway that their identifiers have in BiGG, VMH, KEGG or MetaCyc, so a group may be only a fragment of its pathway.

- ATP + Cob(I)yrinate a,c diamide + H+ -> Adenosyl cobyrinate diamide + triphosphate(5-) in the cytosol. cob(I)yrinic acid a,c-diamide adenosyltransferase (EC 2.5.1.17), encoded by 626939.3.1277_29.peg or 626939.3.1398_31.peg or 626939.3.203_29.peg.
- S-Adenosyl-L-methionine + Precorrin 3B -> S-Adenosyl-L-homocysteine + 3 H+ + Precorrin 4 in the cytosol. precorrin-3B C17-methyltransferase (EC 2.1.1.131), encoded by 626939.3.211_9.peg or 626939.3.212_7.peg.
- S-Adenosyl-L-methionine + Precorrin 4 -> S-Adenosyl-L-homocysteine + H+ + Precorrin 5 in the cytosol. precorrin-4 C11-methyltransferase (EC 2.1.1.133), encoded by 626939.3.213.peg.
- H+ + NADPH + Precorrin 6A -> NADP+ + Precorrin 6B in the cytosol. precorrin-6A reductase (EC 1.3.1.54), encoded by 626939.3.210_16.peg.
- 2 S-Adenosyl-L-methionine + Precorrin 6B -> 2 S-Adenosyl-L-homocysteine + CO2 + 2 H+ + Precorrin 8 in the cytosol. precorrin-6Y C5,15-methyltransferase (decarboxylating) (EC 2.1.1.132), encoded by 626939.3.209_22_18.peg.
- 2 ATP + 2 L-glutamine + H2O + Hydrogenobyrinate -> 2 ADP + 2 L-glutamate + H+ + Hydrogenobyrinate a,c diamide + Diphosphate in the cytosol. Hydrogenobyrinate  <=> Hydrogenobyrinate a,c diamide (EC 6.3.5.9, 6.3.5.11), encoded by 626939.3.208_27.peg.

Genes: 626939.3.1277_29.peg, 626939.3.1398_31.peg, 626939.3.203_29.peg, 626939.3.213.peg, 626939.3.211_9.peg, 626939.3.212_7.peg, 626939.3.210_16.peg, 626939.3.209_22_18.peg, 626939.3.208_27.peg

Subsystem: Porphyrin and chlorophyll metabolism